# Citrate cycle (TCA cycle) - Enterobacter sp. HK169
KEGG pathway enhk00020
Organism: Enterobacter sp. HK169 (Prokaryotes > Bacteria > Enterobacteria > Enterobacter)
Genes are placed on KEGG's reference pathway by orthology. The organism may not use every step.
Only part of this genome's gene assignments is listed here.
Class: Metabolism > Carbohydrate metabolism

[Citrate cycle (TCA cycle, Krebs cycle) (module M00009, complete in this genome)]
1. Acetyl-CoA + Oxaloacetate <=> Citrate. Citrate + CoA <=> Acetyl-CoA + H2O + Oxaloacetate (R00351, EC 2.3.3.1). Catalysed by citrate synthase: gltA (EnteroDNA1_04010).
2. Citrate <=> Isocitrate. Citrate <=> cis-Aconitate + H2O (R01325, EC 4.2.1.3). Catalysed by aconitate hydratase 2 / 2-methylisocitrate dehydratase: acnB (EnteroDNA1_03521). Then: Isocitrate <=> cis-Aconitate + H2O (R01900, EC 4.2.1.3). Catalysed by aconitate hydratase 2 / 2-methylisocitrate dehydratase: acnB. Alternatively: Citrate <=> Isocitrate (R01324, EC 4.2.1.3). Catalysed by aconitate hydratase 2 / 2-methylisocitrate dehydratase: acnB.
3. Isocitrate => 2-Oxoglutarate. Isocitrate + NADP+ <=> Oxalosuccinate + NADPH + H+ (R01899, EC 1.1.1.42). Catalysed by isocitrate dehydrogenase: icd (EnteroDNA1_00173). Then: Oxalosuccinate <=> 2-Oxoglutarate + CO2 (R00268, EC 1.1.1.42). Catalysed by isocitrate dehydrogenase: icd. Alternatively: Isocitrate + NADP+ <=> 2-Oxoglutarate + CO2 + NADPH + H+ (R00267, EC 1.1.1.42). Catalysed by isocitrate dehydrogenase: icd.
4. 2-Oxoglutarate + Enzyme N6-(lipoyl)lysine => [Dihydrolipoyllysine-residue succinyltransferase] S-succinyldihydrolipoyllysine. 2-Oxoglutarate + Thiamin diphosphate <=> 3-Carboxy-1-hydroxypropyl-ThPP + CO2 (R00621, EC 1.2.4.2). Catalysed by 2-oxoglutarate dehydrogenase E1 component: sucA (EnteroDNA1_04015). Then: 3-Carboxy-1-hydroxypropyl-ThPP + Enzyme N6-(lipoyl)lysine <=> [Dihydrolipoyllysine-residue succinyltransferase] S-succinyldihydrolipoyllysine + Thiamin diphosphate (R03316, EC 1.2.4.2). Catalysed by 2-oxoglutarate dehydrogenase E1 component: sucA. Alternatively: 2-Oxoglutarate + Enzyme N6-(lipoyl)lysine <=> [Dihydrolipoyllysine-residue succinyltransferase] S-succinyldihydrolipoyllysine + CO2 (R01700, EC 1.2.4.2). Catalysed by 2-oxoglutarate dehydrogenase E1 component: sucA.
5. [Dihydrolipoyllysine-residue succinyltransferase] S-succinyldihydrolipoyllysine <=> Succinyl-CoA + Enzyme N6-(dihydrolipoyl)lysine. Succinyl-CoA + Enzyme N6-(dihydrolipoyl)lysine <=> CoA + [Dihydrolipoyllysine-residue succinyltransferase] S-succinyldihydrolipoyllysine (R02570, EC 2.3.1.61). Catalysed by 2-oxoglutarate dehydrogenase E2 component (dihydrolipoamide succinyltransferase): sucB (EnteroDNA1_04016).
6. Enzyme N6-(dihydrolipoyl)lysine <=> Enzyme N6-(lipoyl)lysine. Enzyme N6-(dihydrolipoyl)lysine + NAD+ <=> Enzyme N6-(lipoyl)lysine + NADH + H+ (R07618, EC 1.8.1.4). Catalysed by dihydrolipoyl dehydrogenase: lpdA (EnteroDNA1_03518).
7. Succinyl-CoA <=> Succinate. ATP + Succinate + CoA <=> ADP + Orthophosphate + Succinyl-CoA (R00405, EC 6.2.1.5). Catalysed by succinyl-CoA synthetase alpha subunit: sucD_2 (EnteroDNA1_04018); succinyl-CoA synthetase beta subunit: sucC (EnteroDNA1_04017).
8. Succinate <=> Fumarate. Quinone + Succinate <=> Hydroquinone + Fumarate (R02164, EC 1.3.5.1). Catalysed by succinate dehydrogenase flavoprotein subunit: sdhA (EnteroDNA1_04013); succinate dehydrogenase iron-sulfur subunit: sdhB (EnteroDNA1_04014); succinate dehydrogenase membrane anchor subunit: sdhD (EnteroDNA1_04012); succinate dehydrogenase flavoprotein subunit: frdA (EnteroDNA1_03164); succinate dehydrogenase iron-sulfur subunit: frdB (EnteroDNA1_03163); succinate dehydrogenase subunit C: frdC (EnteroDNA1_03162); succinate dehydrogenase subunit D: frdD (EnteroDNA1_03161).
9. Fumarate <=> (S)-Malate. (S)-Malate <=> Fumarate + H2O (R01082, EC 4.2.1.2). Catalysed by fumarate hydratase, class II: fumC (EnteroDNA1_00359).
10. (S)-Malate <=> Oxaloacetate. (S)-Malate + NAD+ <=> Oxaloacetate + NADH + H+ (R00342, EC 1.1.1.37). Catalysed by malate dehydrogenase: mdh (EnteroDNA1_02310).

[Pyruvate oxidation, pyruvate => acetyl-CoA (module M00307, complete in this genome)]
1. Pyruvate + Thiamin diphosphate => 2-(alpha-Hydroxyethyl)thiamine diphosphate. Pyruvate + Thiamin diphosphate <=> 2-(alpha-Hydroxyethyl)thiamine diphosphate + CO2 (R00014, EC 1.2.4.1). Catalysed by pyruvate dehydrogenase E1 component: aceE (EnteroDNA1_03516).
2. 2-(alpha-Hydroxyethyl)thiamine diphosphate + Enzyme N6-(lipoyl)lysine <=> [Dihydrolipoyllysine-residue acetyltransferase] S-acetyldihydrolipoyllysine + Thiamin diphosphate (R03270, EC 1.2.4.1). Catalysed by pyruvate dehydrogenase E1 component: aceE.
3. [Dihydrolipoyllysine-residue acetyltransferase] S-acetyldihydrolipoyllysine <=> Acetyl-CoA + Enzyme N6-(dihydrolipoyl)lysine. Acetyl-CoA + Enzyme N6-(dihydrolipoyl)lysine <=> CoA + [Dihydrolipoyllysine-residue acetyltransferase] S-acetyldihydrolipoyllysine (R02569, EC 2.3.1.12). Catalysed by pyruvate dehydrogenase E2 component (dihydrolipoyllysine-residue acetyltransferase): aceF (EnteroDNA1_03517).
Alternative to steps 1-3: Pyruvate => Acetyl-CoA. Pyruvate + CoA + NAD+ <=> Acetyl-CoA + CO2 + NADH + H+ (R00209, EC 1.2.1.104). Catalysed by pyruvate dehydrogenase E1 component: aceE; dihydrolipoyl dehydrogenase: lpdA; pyruvate dehydrogenase E2 component (dihydrolipoyllysine-residue acetyltransferase): aceF. Alternatively: 2 Reduced ferredoxin + Acetyl-CoA + CO2 + 2 H+ <=> 2 Oxidized ferredoxin + Pyruvate + CoA (R01196, EC 1.2.7.1). Catalysed by pyruvate-ferredoxin/flavodoxin oxidoreductase: nifJ (EnteroDNA1_00794). Alternatively: Pyruvate + CoA + Oxidized flavodoxin <=> Acetyl-CoA + CO2 + Reduced flavodoxin (R10866, EC 1.2.8.1). Catalysed by pyruvate-ferredoxin/flavodoxin oxidoreductase: nifJ.
4. Enzyme N6-(dihydrolipoyl)lysine <=> Enzyme N6-(lipoyl)lysine. Reaction R07618 (lpdA), as in step 6 of module M00009.

[Further reactions]
Oxaloacetate => Phosphoenolpyruvate. ATP + Oxaloacetate <=> ADP + Phosphoenolpyruvate + CO2 (R00341, EC 4.1.1.49). Catalysed by phosphoenolpyruvate carboxykinase (ATP): pckA (EnteroDNA1_02449).

[Modules complete in this genome]
Citrate cycle, first carbon oxidation, oxaloacetate => 2-oxoglutarate (M00010)
Citrate cycle, second carbon oxidation, 2-oxoglutarate => oxaloacetate (M00011)
Gluconeogenesis, oxaloacetate => fructose-6P (M00003)
Citrate cycle (TCA cycle, Krebs cycle) (M00009)
Pyruvate oxidation, pyruvate => acetyl-CoA (M00307)
